Generated by homology with MetaCyc database (JunGeng/Microbiota-D3): UMP biosynthesis I
Organism: Thomasclavelia ramosa DSM 1402
5 reactions and 6 genes.

- (S)-dihydroorotate + H2O ⇌ N-carbamoyl-L-aspartate + H+ in the system. dihydroorotase;dihydrooratase (EC 3.5.2.3), encoded by I6I62_RS07555 [WP_003537806.1]. Rhea 24299; KEGG R01993.
- carbamoyl phosphate + L-aspartate ⇌ N-carbamoyl-L-aspartate + H+ + phosphate in the system. aspartate carbamoyltransferase;aspartate transcarbamylase (EC 2.1.3.2), encoded by WP_003537805.1. Rhea 20016; KEGG R01397.
- 2 ATP + L-glutamine + hydrogencarbonate + H2O → 2 ADP + carbamoyl phosphate + L-glutamate + 2 H+ + phosphate in the system. carbamoyl phosphate synthase;carbamoyl-phosphate synthetase;carbamoyl phosphate synthetase;glutamine-dependent carbamoyl-phosphate synthase;carbamoyl-phosphate synthase (glutamine-hydrolysing) (EC 6.3.5.5), encoded by carB [WP_003537059.1] or carB [WP_003537061.1] or WP_009300698.1. Rhea 18634; KEGG R00575.
- orotidine 5'-phosphate + H+ → CO2 + UMP in the system. orotidine-5'-phosphate decarboxylase;orotidine 5'-phosphate decarboxylase (EC 4.1.1.23), encoded by pyrF [WP_003538080.1]. Rhea 11597; KEGG R00965.
- orotidine 5'-phosphate + diphosphate ⇌ orotate + 5-phospho-alpha-D-ribose 1-diphosphate in the system. orotate phosphoribosyltransferase (EC 2.4.2.10), encoded by pyrE [WP_003538081.1]. Rhea 10383; KEGG R01870.

Genes: I6I62_RS07555, WP_003537805.1, carB, WP_009300698.1, pyrF, pyrE